One subsystem of model_pulcherrima_curado_C4a_todas (saranicolesousa/S4WC), a genome-scale metabolic model of an organism or community that the file does not name: 8 reactions and 7 genes.
The model file names no subsystems; reactions are grouped by the subsystem or pathway that their identifiers have in BiGG, VMH, KEGG or MetaCyc, so a group may be only a fragment of its pathway.

1. (R)-Mevalonate:NADP+ oxidoreductase (CoA acylating) (1.1.1.34)
   2 H+ + (S)-3-hydroxy-3-methylglutaryl-CoA + 2 NADPH(4-) => coenzyme A(4-) + (R)-mevalonate + 2 NADP(3-)  (cytosol)
   Genes: QBM88835.1

2. ATP:(R)-mevalonate 5-phosphotransferase (2.7.1.36)
   ATP(4-) + (R)-mevalonate => (R)-5-phosphonatomevalonate(3-) + ADP(3-) + H+  (cytosol)
   Genes: QBM90742.1

3. ATP:(R)-5-phosphomevalonate phosphotransferase (2.7.4.2)
   (R)-5-phosphonatomevalonate(3-) + ATP(4-) => (R)-5-diphosphonatomevalonate(4-) + ADP(3-)  (cytosol)
   Genes: QBM90180.1

4. ATP:(R)-5-diphosphomevalonate carboxy-lyase (adding ATP) (4.1.1.33)
   (R)-5-diphosphonatomevalonate(4-) + ATP(4-) => ADP(3-) + carbon dioxide + isopentenyl diphosphate + hydrogenphosphate  (cytosol)
   Genes: QBM90873.1

5. Dimethylallyl-diphosphate:isopentenyl-diphosphate dimethylallyltranstransferase (2.5.1.1)
   dimethylallyl diphosphate + isopentenyl diphosphate => geranyl diphosphate(3-) + diphosphate(3-)  (cytosol)
   Genes: QBM89527.1

6. Geranyl-diphosphate:isopentenyl-diphosphate geranyltrans-transferase (2.5.1.10)
   geranyl diphosphate(3-) + isopentenyl diphosphate => 2-trans,6-trans-farnesyl diphosphate(3-) + diphosphate(3-)  (cytosol)
   Genes: QBM89527.1

7. trans.trans-Farnesyl-diphosphate:isopentenyl-diphosphate farnesyltranstransferase (2.5.1.29)
   2-trans,6-trans-farnesyl diphosphate(3-) + isopentenyl diphosphate => geranylgeranyl diphosphate(3-) + diphosphate(3-)  (cytosol)
   Genes: QBM86828.1

8. Isopentenyl-diphosphate delta3-delta2-isomerase (5.3.3.2)
   isopentenyl diphosphate <=> dimethylallyl diphosphate  (cytosol)
   Genes: QBM90216.1

Genes: QBM88835.1, QBM89527.1, QBM86828.1, QBM90742.1, QBM90180.1, QBM90873.1, QBM90216.1

Subsystem: Terpenoid backbone biosynthesis